One subsystem of phaeogem Ectocarpus sp6 SP, a genome-scale metabolic model of Ectocarpus: 8 reactions and 20 genes.

reaction | equation | compartment | EC | gene rule | PMID
5-Formyltetrahydrofolate cyclo-ligase (ADP-forming) | a (6S)-5-formyltetrahydrofolate + ATP → a 5,10-methenyltetrahydrofolate + ADP + phosphate | cytosol | - | (Ecto_sp6_S_contig39_11173_1) or (Ecto_sp6_S_contig11_1429_1) | -
5,10-Methenyltetrahydrofolate 5-hydrolase(decyclizing) | a 5,10-methenyltetrahydrofolate + H2O ⇌ an N10-formyltetrahydrofolate + H+ | cytosol | - | (Ecto_sp6_S_contig31_9456_1) or (Ecto_sp6_S_contig59_14439_1) or (Ecto_sp6_S_contig72_16372_1) | -
5,10-methylenetetrahydrofolate:NADP+ oxidoreductase | a 5,10-methylenetetrahydrofolate + NADP+ ⇌ a 5,10-methenyltetrahydrofolate + NADPH | cytosol | - | (Ecto_sp6_S_contig59_14439_1) or (Ecto_sp6_S_contig31_9456_1) or (Ecto_sp6_S_contig37_10765_1) or (Ecto_sp6_S_contig72_16372_1) | -
5-Methyltetrahydrofolate:L-homocysteine S-methyltransferase | a 5-methyltetrahydrofolate + L-homocysteine → L-methionine + a tetrahydrofolate | cytosol | - | (Ecto_sp6_S_contig16_4377_1) or (Ecto_sp6_S_contig16_4378_1 and Ecto_sp6_S_contig16_4377_1) or (Ecto_sp6_S_contig64_15281_1) | -
glycine synthase | a tetrahydrofolate + NAD+ + glycine ⇌ CO2 + NADH + a 5,10-methylenetetrahydrofolate + ammonium | cytosol | - | (Ecto_sp6_S_contig15_4101_1) or (Ecto_sp6_S_contig15_4102_1) | -
5,10-Methylenetetrahydrofolate:glycine hydroxymethyltransferase | L-serine + a tetrahydrofolate ⇌ glycine + a 5,10-methylenetetrahydrofolate + H2O | cytosol | - | (Ecto_sp6_S_contig51_13562_1) or (Ecto_sp6_S_contig115_1691_1) or (Ecto_sp6_S_contig31_9478_1) or (Ecto_sp6_S_contig144_3795_1) or (Ecto_sp6_S_contig51_13562_1 and Ecto_sp6_S_contig115_1691_1) | -
5,10-Methylenetetrahydrofolate:dUMP C-methyltransferase | a 5,10-methylenetetrahydrofolate + dUMP → dTMP + a 7,8-dihydrofolate | cytosol | - | (Ecto_sp6_S_contig11_1430_1) or (Ecto_sp6_S_contig12_2193_1) or (Ecto_sp6_S_contig38_10932_1) or (Ecto_sp6_S_contig66_15474_1) | -
5,6,7,8-Tetrahydrofolate:NADP+ oxidoreductase | a 7,8-dihydrofolate + NADPH + H+ → a tetrahydrofolate + NADP+ | cytosol | - | (Ecto_sp6_S_contig11_1430_1) or (Ecto_sp6_S_contig66_15553_1) or (Ecto_sp6_S_contig12_2193_1) | -

Subsystem: N10-formyl-tetrahydrofolate biosynthesis